n-Phenylalkanoic acid degradation in Staphylococcus aureus subsp. aureus MSSA476
Subsystem of Staphylococcus aureus subsp. aureus MSSA476 SEED model (ModelSEED/ProjectNotebooks), a genome-scale metabolic model of Staphylococcus aureus subsp. aureus MSSA476. It holds 8 reactions and 5 genes.

1. Hexanoyl-CoA:acetyl-CoA C-acyltransferase (rxn03248), EC 2.3.1.16
   Acetyl-CoA + Hexanoyl-CoA <-> CoA + 3-Oxooctanoyl-CoA  (cytosol)
   Genes: (peg.529) or (peg.322) or (peg.196)

2. Lauroyl-CoA:acetyl-CoA C-acyltransferase (rxn06510), EC 2.3.1.16
   Acetyl-CoA + Lauroyl-CoA <-> CoA + 3-Oxotetradecanoyl-CoA  (cytosol)
   Genes: (peg.529) or (peg.322) or (peg.196)

3. Palmitate:CoA ligase (AMP-forming) (rxn00947), EC 6.2.1.3
   ATP + CoA + H+ + Palmitate -> PPi + AMP + Palmitoyl-CoA  (cytosol)
   Genes: (peg.528) or (peg.199)

4. myristoyl-CoA:acetylCoA C-myristoyltransferase (rxn02804), EC 2.3.1.16
   Acetyl-CoA + Myristoyl-CoA <-> CoA + 3-Oxopalmitoyl-CoA  (cytosol)
   Genes: (peg.529) or (peg.322) or (peg.196)

5. Acetyl-CoA:acetyl-CoA C-acetyltransferase (rxn00874), EC 2.3.1.9
   Acetyl-CoA + Butyryl-CoA <-> CoA + 3-Oxohexanoyl-CoA  (cytosol)
   Genes: (peg.529) or (peg.322) or (peg.196)

6. Decanoyl-CoA:acetyl-CoA C-acyltransferase (rxn03243), EC 2.3.1.16
   Acetyl-CoA + Decanoyl-CoA <-> CoA + 3-Oxododecanoyl-CoA  (cytosol)
   Genes: (peg.529) or (peg.322) or (peg.196)

7. Acetyl-CoA:acetyl-CoA C-acetyltransferase (rxn00178), EC 2.3.1.9
   2 Acetyl-CoA <-> CoA + Acetoacetyl-CoA  (cytosol)
   Genes: (peg.529) or (peg.322) or (peg.196)

8. Octanoyl-CoA:acetyl-CoA C-acyltransferase (rxn02680), EC 2.3.1.16
   Acetyl-CoA + Octanoyl-CoA <-> CoA + 3-Oxodecanoyl-CoA  (cytosol)
   Genes: (peg.529) or (peg.322) or (peg.196)